Path2Models BMID000000140885: Dioxin degradation
Organism: Vibrio cholerae serotype O1 (strain ATCC 39315 / El Tor Inaba N16961)
1 reaction and 1 gene.
The model assigns no subsystems; reactions are grouped by the KEGG pathway of their KEGG reaction, so a group may be only a fragment of its pathway. Arrows are two-way because the pipeline did not curate directions.

1. acetaldehyde:NAD+ oxidoreductase (CoA-acetylating) (MNXR353_i), EC 1.2.1.10
   H(+) + NADH(2-) + acetyl-CoA(4-) <-> CoA + acetaldehyde + NAD(+)  (intracellular)
   Genes: VC2033